One subsystem of Path2Models BMID000000142068, a genome-scale metabolic model of Chlamydia trachomatis L2b/Ams1: 1 reaction and 4 genes.
The model assigns no subsystems; reactions are grouped by the KEGG pathway of their KEGG reaction, so a group may be only a fragment of its pathway. Arrows are two-way because the pipeline did not curate directions.

- H(+) + malonyl-CoA(5-) + ADP + phosphate <=> acetyl-CoA(4-) + ATP + bicarbonate in the intracellular. Acetyl-CoA:carbon-dioxide ligase (ADP-forming) (EC 6.4.1.2), encoded by L2BAMS1_00125 or L2BAMS1_00126 or L2BAMS1_00270 or L2BAMS1_00298. KEGG R00742.

Genes: L2BAMS1_00125, L2BAMS1_00126, L2BAMS1_00270, L2BAMS1_00298

Subsystem: Aflatoxin biosynthesis